Calvin-Benson-Bassham cycle in an organism or community that the file does not name
Subsystem of filtered-Reactions.tbl (DriesClose/Validation-PaRMMoSaHN), a genome-scale metabolic model of an organism or community that the file does not name. It holds 21 reactions and 11 genes.

reaction | equation | compartment | EC | gene rule | PMID
D-Fructose-1,6-bisphosphate 1-phosphohydrolase | H2O + D-fructose-1,6-bisphosphate → Phosphate + D-fructose-6-phosphate | cytosol | 3.1.3.11 | HFBJIN_12860 or HFBJIN_23085 | -
D-Fructose 6-phosphate:D-glyceraldehyde-3-phosphate glycolaldehyde transferase | D-fructose-6-phosphate + Glyceraldehyde3-phosphate ⇌ D-Xylulose5-phosphate + D-Erythrose4-phosphate | cytosol | 2.2.1.1 | HFBJIN_12430 or HFBJIN_22695 or HFBJIN_23575 | -
D-Ribulose-5-phosphate 3-epimerase | D-Ribulose5-phosphate ⇌ D-Xylulose5-phosphate | cytosol | 5.1.3.1 | HFBJIN_03000 or HFBJIN_06495 | -
Sedoheptulose-7-phosphate:D-glyceraldehyde-3-phosphate glycolaldehyde transferase | Glyceraldehyde3-phosphate + Sedoheptulose7-phosphate ⇌ ribose-5-phosphate + D-Xylulose5-phosphate | cytosol | 2.2.1.1 | HFBJIN_12430 or HFBJIN_22695 or HFBJIN_23575 | -
sedoheptulose-7-phosphate:D-glyceraldehyde-3-phosphate glycolaldehydetransferase | ribose-5-phosphate + Aminofructose 6-phosphate ⇌ Sedoheptulose7-phosphate + Iminoerythrose 4-phosphate | cytosol | 2.2.1.1 | HFBJIN_12430 or HFBJIN_22695 or HFBJIN_23575 | -
D-Sedoheptulose-7-phosphate:thiamin diphosphate glycolaldehydetransferase | TPP + Sedoheptulose7-phosphate ⇌ ribose-5-phosphate + 2-(1,2-Dihydroxyethyl)-TPP | cytosol | 2.2.1.1 | HFBJIN_12430 or HFBJIN_22695 or HFBJIN_23575 | -
D-xylulose-5-phosphate:thiamin diphosphate glycolaldehydetransferase | TPP + D-Xylulose5-phosphate ⇌ Glyceraldehyde3-phosphate + 2-(1,2-Dihydroxyethyl)-TPP | cytosol | 2.2.1.1 | HFBJIN_12430 or HFBJIN_22695 or HFBJIN_23575 | -
D-glyceraldehyde-3-phosphate aldose-ketose-isomerase | Glyceraldehyde3-phosphate ⇌ Glycerone-phosphate | cytosol | 5.3.1.1 | HFBJIN_03260 | -
D-fructose-1,6-bisphosphate D-glyceraldehyde-3-phosphate-lyase (glycerone-phosphate-forming) | D-fructose-1,6-bisphosphate ⇌ Glycerone-phosphate + Glyceraldehyde3-phosphate | cytosol | 4.1.2.13, 4.1.2.7 | HFBJIN_09820 | -
Sedoheptulose 1,7-bisphosphate D-glyceraldehyde-3-phosphate-lyase | Sedoheptulose 1,7-bisphosphate ⇌ Glycerone-phosphate + D-Erythrose4-phosphate | cytosol | 4.1.2.13, 4.1.2.7 | HFBJIN_09820 | -
D-Fructose 1-phosphate D-glyceraldehyde-3-phosphate-lyase | D-fructose-1-phosphate ⇌ Glycerone-phosphate + D-Glyceraldehyde | cytosol | 4.1.2.13, 4.1.2.7 | HFBJIN_09820 | -
beta-D-fructose-1,6-bisphosphate D-glyceraldehyde-3-phosphate-lyase (glycerone-phosphate-forming) | 1,6-di-O-phosphonato-beta-D-fructofuranose ⇌ Glycerone-phosphate + Glyceraldehyde3-phosphate | cytosol | 4.1.2.13, 4.1.2.7 | HFBJIN_09820 | -
Sedoheptulose-7-phosphate:D-glyceraldehyde-3-phosphate glycolaldehyde transferase | Glyceraldehyde3-phosphate + Sedoheptulose7-phosphate ⇌ D-Xylulose5-phosphate + alpha-D-Ribose 5-phosphate | cytosol | 2.2.1.1 | HFBJIN_12430 or HFBJIN_22695 or HFBJIN_23575 | -
beta-D-Fructose 6-phosphate:D-glyceraldehyde-3-phosphate glycolaldehyde transferase | Glyceraldehyde3-phosphate + 6-O-phosphonato-beta-D-fructofuranose ⇌ D-Xylulose5-phosphate + D-Erythrose4-phosphate | cytosol | 2.2.1.1 | HFBJIN_12430 or HFBJIN_22695 or HFBJIN_23575 | -
sedoheptulose-7-phosphate:D-glyceraldehyde-3-phosphate glycolaldehydetransferase | Aminofructose 6-phosphate + alpha-D-Ribose 5-phosphate ⇌ Sedoheptulose7-phosphate + Iminoerythrose 4-phosphate | cytosol | 2.2.1.1 | HFBJIN_12430 or HFBJIN_22695 or HFBJIN_23575 | -
D-Sedoheptulose-7-phosphate:thiamin diphosphate glycolaldehydetransferase | TPP + Sedoheptulose7-phosphate ⇌ 2-(1,2-Dihydroxyethyl)-TPP + alpha-D-Ribose 5-phosphate | cytosol | 2.2.1.1 | HFBJIN_12430 or HFBJIN_22695 or HFBJIN_23575 | -
ATP:3-phospho-D-glycerate 1-phosphotransferase | ATP + 3-Phosphoglycerate ⇌ ADP + 1,3-Bisphospho-D-glycerate | cytosol | 2.7.2.3 | HFBJIN_03255 | -
D-Glyceraldehyde-3-phosphate:NADP+ oxidoreductase(phosphorylating) | H+ + NADPH + 1,3-Bisphospho-D-glycerate → Phosphate + NADP + Glyceraldehyde3-phosphate | cytosol | 1.2.1.13 | HFBJIN_03250 | -
beta-D-Fructose 1,6-bisphosphate 1-phosphohydrolase | H2O + 1,6-di-O-phosphonato-beta-D-fructofuranose → Phosphate + 6-O-phosphonato-beta-D-fructofuranose | cytosol | 3.1.3.11 | HFBJIN_12860 or HFBJIN_23085 | -
Fructose-bisphosphatase | H2O + 1,6-di-O-phosphonato-beta-D-fructofuranose → Phosphate + D-fructose-6-phosphate | cytosol | 3.1.3.11 | HFBJIN_12860 or HFBJIN_23085 | -
Ribulose Phosphate 3 Epimerase | L-ribulose-5-phosphate ⇌ L-Xylulose 5-phosphate | cytosol | 5.1.3.1 | HFBJIN_03000 or HFBJIN_06495 | -

Genes: HFBJIN_12860, HFBJIN_23085, HFBJIN_03260, HFBJIN_03250, HFBJIN_12430, HFBJIN_22695, HFBJIN_23575, HFBJIN_09820, HFBJIN_03255, HFBJIN_03000, HFBJIN_06495